BY (cumbof/muODE): formate to nitrite electron transfer
Organism: an organism or community that the file does not name
3 reactions and 1 gene.

1. ammonia:ferricytochrome-c oxidoreductase (rxn03978_c0), EC 1.7.2.2
   8 H+ + Nitrite + 6 Cytochrome c2+ → 2 H2O + NH3 + 6 Cytochrome c3+  (cytosol)
   Genes: CM170637_1_3079

2. Nitrite Reductase (rxn13734_c0), EC 1.7.2.2
   2 H+ [cytosol] + Nitrite [cytosol] + 3 methymenaquinol 7 [extracellular space] → 2 H2O [cytosol] + NH3 [cytosol] + 3 methylmenaquinone 7 [extracellular space]
   Genes: CM170637_1_3079

3. Nitrite Reductase (rxn13735_c0), EC 1.7.2.2
   2 H+ [cytosol] + Nitrite [cytosol] + 3 mql7 [extracellular space] → 2 H2O [cytosol] + NH3 [cytosol] + 3 Menaquinone 7 [extracellular space]
   Genes: CM170637_1_3079